Pyrimidine catabolism in Campylobacter jejuni subsp jejuni D2600
Subsystem of AGORA2 Campylobacter jejuni subsp jejuni D2600, a genome-scale metabolic model of Campylobacter jejuni subsp jejuni D2600, version 2.01. It holds 9 reactions and 7 genes.

1. ATP:2-deoxy-5-hydroxymethylcytidine-5-diphosphate phosphotransferase
   2-Deoxy-5-hydroxymethylcytidine-5-diphosphate + ATP <=> 2-Deoxy-5-hydroxymethylcytidine-5-triphosphate + ADP  (cytosol)
   Genes: WP_002858685.1

2. Cytidine Deaminase, EC 3.5.4.5
   Cytidine + Water + proton => Ammonium + Uridine  (cytosol)
   Genes: KY3_RS06695
   Rhea 16072; KEGG R01878; MetaNetX MNXR97039

3. Deoxycytidine Deaminase, EC 3.5.4.5
   Deoxycytidine + Water + proton => Deoxyuridine + Ammonium  (cytosol)
   Genes: KY3_RS06695
   Rhea 13436; KEGG R02485; MetaNetX MNXR97207

4. Dihydropyrimidinase (5, 6-Dihydrouracil), EC 3.5.2.2
   5,6-dihydrouracil + Water => N-carbamoyl-beta-alaninate + proton  (cytosol)
   Genes: KY3_RS06290
   Rhea 16124; KEGG R02269; MetaNetX MNXR97432

5. DUTP Diphosphatase, EC 3.6.1.-, 3.6.1.23, 3.6.1.9
   dUTP + Water => dUMP + proton + Diphosphate  (cytosol)
   Genes: KY3_RS05655 or WP_002836742.1
   Rhea 10251; KEGG R02100; MetaNetX MNXR97822

6. 5-Nucleotidase (dUMP), EC 3.1.3.5, 3.1.3.89
   dUMP + Water => Deoxyuridine + hydrogenphosphate  (cytosol)
   Genes: KY3_RS06265
   Rhea 29358; KEGG R02102; MetaNetX MNXR102028

7. 5, 6-Dihydrouracil:NAD+ Oxidoreductase, EC 1.3.1.1
   5,6-dihydrouracil + Nicotinamide adenine dinucleotide => proton + Nicotinamide adenine dinucleotide - reduced + uracil  (cytosol)
   Genes: WP_002860956.1
   MetaNetX MNXR5810

8. 5, 6-Dihydrothymine:NAD+ Oxidoreductase, EC 1.3.1.1
   proton + Nicotinamide adenine dinucleotide - reduced + Thymine => 5,6-dihydrothymine + Nicotinamide adenine dinucleotide  (cytosol)
   Genes: WP_002860956.1
   KEGG R01414; MetaNetX MNXR105323

9. Dihydropyrimidinase (Dihydrothymine), EC 3.5.2.2
   5,6-dihydrothymine + Water => 3-Ureidoisobutyrate + proton  (cytosol)
   Genes: KY3_RS06290
   MetaNetX MNXR97433

Genes: WP_002858685.1, KY3_RS06695, KY3_RS06290, KY3_RS05655, WP_002836742.1, KY3_RS06265, WP_002860956.1